Biosynthesis of amino acids - Sphingomonas sp. MS122
KEGG pathway spms01230
Organism: Sphingomonas sp. MS122 (Prokaryotes > Bacteria > Alphaproteobacteria > Sphingomonas)
Projected from a reference pathway through KEGG orthologs, so not all of it need apply to this organism.
Only part of this genome's gene assignments is listed here.
Class: Pathway map

Glycolysis, core module involving three-carbon compounds (module M00002, complete in this genome)
1) Glycerone phosphate <=> D-Glyceraldehyde 3-phosphate. D-Glyceraldehyde 3-phosphate <=> Glycerone phosphate (R01015, EC 5.3.1.1). Catalysed by triosephosphate isomerase (TIM): tpiA (ACO227_15845).
2) D-Glyceraldehyde 3-phosphate <=> 3-Phospho-D-glyceroyl phosphate. D-Glyceraldehyde 3-phosphate + Orthophosphate + NAD+ <=> 3-Phospho-D-glyceroyl phosphate + NADH + H+ (R01061, EC 1.2.1.12). Catalysed by glyceraldehyde 3-phosphate dehydrogenase (phosphorylating): gap (ACO227_18660).
3) 3-Phospho-D-glyceroyl phosphate <=> 3-Phospho-D-glycerate. ATP + 3-Phospho-D-glycerate <=> ADP + 3-Phospho-D-glyceroyl phosphate (R01512, EC 2.7.2.3). Catalysed by phosphoglycerate kinase: ACO227_18650.
4) 3-Phospho-D-glycerate <=> 2-Phospho-D-glycerate. 2-Phospho-D-glycerate <=> 3-Phospho-D-glycerate (R01518, EC 5.4.2.11). Catalysed by 2,3-bisphosphoglycerate-dependent phosphoglycerate mutase: gpmA (ACO227_09905).
5) 2-Phospho-D-glycerate <=> Phosphoenolpyruvate. 2-Phospho-D-glycerate <=> Phosphoenolpyruvate + H2O (R00658, EC 4.2.1.11). Catalysed by enolase 1/2/3: eno (ACO227_14630).
6) Phosphoenolpyruvate => Pyruvate. ATP + Pyruvate <=> ADP + Phosphoenolpyruvate (R00200, EC 2.7.1.40). Catalysed by pyruvate kinase: pyk (ACO227_18430).

Histidine biosynthesis, PRPP => histidine (module M00026, complete in this genome)
1) 5-Phospho-alpha-D-ribose 1-diphosphate => 1-(5-Phospho-D-ribosyl)-ATP. 1-(5-Phospho-D-ribosyl)-ATP + Diphosphate <=> ATP + 5-Phospho-alpha-D-ribose 1-diphosphate (R01071, EC 2.4.2.17). Catalysed by ATP phosphoribosyltransferase: hisG (ACO227_00940).
2) 1-(5-Phospho-D-ribosyl)-ATP => Phosphoribosyl-AMP. Reaction R04035.
3) Phosphoribosyl-AMP => 5-(5-Phospho-D-ribosylaminoformimino)-1-(5-phosphoribosyl)-imidazole-4-carboxamide. Phosphoribosyl-AMP + H2O <=> 5-(5-Phospho-D-ribosylaminoformimino)-1-(5-phosphoribosyl)-imidazole-4-carboxamide (R04037, EC 3.5.4.19). Catalysed by phosphoribosyl-AMP cyclohydrolase: hisI (ACO227_11980).
4) 5-(5-Phospho-D-ribosylaminoformimino)-1-(5-phosphoribosyl)-imidazole-4-carboxamide => N-(5'-Phospho-D-1'-ribulosylformimino)-5-amino-1-(5''-phospho-D-ribosyl)-4-imidazolecarboxamide. Reaction R04640.
5) N-(5'-Phospho-D-1'-ribulosylformimino)-5-amino-1-(5''-phospho-D-ribosyl)-4-imidazolecarboxamide => D-erythro-1-(Imidazol-4-yl)glycerol 3-phosphate. N-(5'-Phospho-D-1'-ribulosylformimino)-5-amino-1-(5''-phospho-D-ribosyl)-4-imidazolecarboxamide + L-Glutamine <=> D-erythro-1-(Imidazol-4-yl)glycerol 3-phosphate + 1-(5'-Phosphoribosyl)-5-amino-4-imidazolecarboxamide + L-Glutamate (R04558, EC 4.3.2.10). Catalysed by imidazole glycerol-phosphate synthase subunit HisH: hisH (ACO227_00490), hisH (ACO227_09590).
6) D-erythro-1-(Imidazol-4-yl)glycerol 3-phosphate => 3-(Imidazol-4-yl)-2-oxopropyl phosphate. Reaction R03457.
7) 3-(Imidazol-4-yl)-2-oxopropyl phosphate => L-Histidinol phosphate. L-Histidinol phosphate + 2-Oxoglutarate <=> 3-(Imidazol-4-yl)-2-oxopropyl phosphate + L-Glutamate (R03243, EC 2.6.1.9). Catalysed by histidinol-phosphate aminotransferase: hisC (ACO227_07110).
8) L-Histidinol phosphate => L-Histidinol. L-Histidinol phosphate + H2O <=> L-Histidinol + Orthophosphate (R03013, EC 3.1.3.15). Catalysed by histidinol-phosphatase: hisN (ACO227_05575).
9) L-Histidinol => L-Histidinal. L-Histidinol + NAD+ <=> L-Histidinal + NADH + H+ (R03012, EC 1.1.1.23). Catalysed by histidinol dehydrogenase: hisD (ACO227_00945).
10) L-Histidinal => L-Histidine. L-Histidinal + H2O + NAD+ <=> L-Histidine + NADH + H+ (R01163, EC 1.1.1.23). Catalysed by histidinol dehydrogenase: hisD.

Lysine biosynthesis, succinyl-DAP pathway, aspartate => lysine (module M00016, complete in this genome)
1) L-Aspartate => 4-Phospho-L-aspartate. Reaction R00480.
2) 4-Phospho-L-aspartate => L-Aspartate 4-semialdehyde. Reaction R02291.
3) L-Aspartate 4-semialdehyde => (2S,4S)-4-Hydroxy-2,3,4,5-tetrahydrodipicolinate. Reaction R10147.
4) (2S,4S)-4-Hydroxy-2,3,4,5-tetrahydrodipicolinate => 2,3,4,5-Tetrahydrodipicolinate. 2,3,4,5-Tetrahydrodipicolinate + NAD+ + H2O <=> (2S,4S)-4-Hydroxy-2,3,4,5-tetrahydrodipicolinate + NADH + H+ (R04198, EC 1.17.1.8). Catalysed by 4-hydroxy-tetrahydrodipicolinate reductase: dapB (ACO227_08095). Alternatively: 2,3,4,5-Tetrahydrodipicolinate + NADP+ + H2O <=> (2S,4S)-4-Hydroxy-2,3,4,5-tetrahydrodipicolinate + NADPH + H+ (R04199, EC 1.17.1.8). Catalysed by 4-hydroxy-tetrahydrodipicolinate reductase: dapB.
5) 2,3,4,5-Tetrahydrodipicolinate => N-Succinyl-2-L-amino-6-oxoheptanedioate. Succinyl-CoA + 2,3,4,5-Tetrahydrodipicolinate + H2O <=> CoA + N-Succinyl-2-L-amino-6-oxoheptanedioate (R04365, EC 2.3.1.117). Catalysed by 2,3,4,5-tetrahydropyridine-2,6-dicarboxylate N-succinyltransferase: dapD (ACO227_01400).
6) N-Succinyl-2-L-amino-6-oxoheptanedioate => N-Succinyl-LL-2,6-diaminoheptanedioate. Reaction R04475.
7) N-Succinyl-LL-2,6-diaminoheptanedioate => LL-2,6-Diaminoheptanedioate. N-Succinyl-LL-2,6-diaminoheptanedioate + H2O <=> Succinate + LL-2,6-Diaminoheptanedioate (R02734, EC 3.5.1.18). Catalysed by succinyl-diaminopimelate desuccinylase: dapE (ACO227_18945).
8) LL-2,6-Diaminoheptanedioate <=> meso-2,6-Diaminoheptanedioate (R02735, EC 5.1.1.7). Catalysed by diaminopimelate epimerase: dapF (ACO227_07330).
9) meso-2,6-Diaminoheptanedioate => L-Lysine. Reaction R00451.

Shikimate pathway, phosphoenolpyruvate + erythrose-4P => chorismate (module M00022, complete in this genome)
1) Phosphoenolpyruvate + D-Erythrose 4-phosphate => 2-Dehydro-3-deoxy-D-arabino-heptonate 7-phosphate. Reaction R01826.
2) 2-Dehydro-3-deoxy-D-arabino-heptonate 7-phosphate => 3-Dehydroquinate. 2-Dehydro-3-deoxy-D-arabino-heptonate 7-phosphate <=> 3-Dehydroquinate + Orthophosphate (R03083, EC 4.2.3.4). Catalysed by 3-dehydroquinate synthase: aroB (ACO227_11800).
3) 3-Dehydroquinate => 3-Dehydroshikimate. 3-Dehydroquinate <=> 3-Dehydroshikimate + H2O (R03084, EC 4.2.1.10). Catalysed by 3-dehydroquinate dehydratase II: aroQ (ACO227_16030).
4) 3-Dehydroshikimate => Shikimate. Reaction R02413.
5) Shikimate => Shikimate 3-phosphate. Reaction R02412.
6) Shikimate 3-phosphate => 5-O-(1-Carboxyvinyl)-3-phosphoshikimate. Phosphoenolpyruvate + Shikimate 3-phosphate <=> Orthophosphate + 5-O-(1-Carboxyvinyl)-3-phosphoshikimate (R03460, EC 2.5.1.19). Catalysed by 3-phosphoshikimate 1-carboxyvinyltransferase: aroA (ACO227_15390).
7) 5-O-(1-Carboxyvinyl)-3-phosphoshikimate => Chorismate. 5-O-(1-Carboxyvinyl)-3-phosphoshikimate <=> Chorismate + Orthophosphate (R01714, EC 4.2.3.5). Catalysed by chorismate synthase: aroC (ACO227_07690).

Pentose phosphate pathway, non-oxidative phase, fructose-6P => ribose-5P (module M00007, complete in this genome)
1) D-Fructose 6-phosphate + D-Glyceraldehyde 3-phosphate <=> D-Erythrose 4-phosphate + D-Xylulose 5-phosphate (R01067, EC 2.2.1.1). Catalysed by transketolase: ACO227_08240.
2) D-Erythrose 4-phosphate + D-Fructose 6-phosphate <=> Sedoheptulose 7-phosphate + D-Glyceraldehyde 3-phosphate. Sedoheptulose 7-phosphate + D-Glyceraldehyde 3-phosphate <=> D-Erythrose 4-phosphate + D-Fructose 6-phosphate (R08575, EC 2.2.1.2). Catalysed by transaldolase: fsa (ACO227_01625).
3) Sedoheptulose 7-phosphate + D-Glyceraldehyde 3-phosphate <=> D-Ribose 5-phosphate + D-Xylulose 5-phosphate (R01641, EC 2.2.1.1). Catalysed by transketolase: ACO227_08240.
4) D-Xylulose 5-phosphate <=> D-Ribulose 5-phosphate. Reaction R01529.
5) D-Ribulose 5-phosphate <=> D-Ribose 5-phosphate. D-Ribose 5-phosphate <=> D-Ribulose 5-phosphate (R01056, EC 5.3.1.6). Catalysed by ribose 5-phosphate isomerase B: rpiB (ACO227_05325).

Isoleucine biosynthesis, threonine => 2-oxobutanoate => isoleucine (module M00570, complete in this genome)
1) L-Threonine => 2-Oxobutanoate. Reaction R00996.
2) 2-Oxobutanoate => (S)-2-Aceto-2-hydroxybutanoate. Pyruvate + 2-Oxobutanoate <=> (S)-2-Aceto-2-hydroxybutanoate + CO2 (R08648, EC 2.2.1.6). Catalysed by acetolactate synthase I/III small subunit: ilvN (ACO227_14920).
3) (S)-2-Aceto-2-hydroxybutanoate <=> (R)-3-Hydroxy-3-methyl-2-oxopentanoate (R05069, EC 1.1.1.86). Catalysed by ketol-acid reductoisomerase: ilvC (ACO227_14915).
4) (R)-3-Hydroxy-3-methyl-2-oxopentanoate => (R)-2,3-Dihydroxy-3-methylpentanoate. (R)-2,3-Dihydroxy-3-methylpentanoate + NADP+ <=> (R)-3-Hydroxy-3-methyl-2-oxopentanoate + NADPH + H+ (R05068, EC 1.1.1.86). Catalysed by ketol-acid reductoisomerase: ilvC.
5) (R)-2,3-Dihydroxy-3-methylpentanoate => (S)-3-Methyl-2-oxopentanoic acid. (R)-2,3-Dihydroxy-3-methylpentanoate <=> (S)-3-Methyl-2-oxopentanoic acid + H2O (R05070, EC 4.2.1.9). Catalysed by dihydroxy-acid dehydratase: ilvD (ACO227_14450).
6) (S)-3-Methyl-2-oxopentanoic acid <=> L-Isoleucine. Reaction R02199.

Valine/isoleucine biosynthesis, pyruvate => valine / 2-oxobutanoate => isoleucine (module M00019, partly present)
1) Pyruvate => (S)-2-Acetolactate. (S)-2-Acetolactate + CO2 <=> 2 Pyruvate (R00226, EC 2.2.1.6). Catalysed by acetolactate synthase I/III small subunit: ilvN.
2) (S)-2-Acetolactate <=> 3-Hydroxy-3-methyl-2-oxobutanoic acid (R05071, EC 1.1.1.86). Catalysed by ketol-acid reductoisomerase: ilvC.
3) 3-Hydroxy-3-methyl-2-oxobutanoic acid => (R)-2,3-Dihydroxy-3-methylbutanoate. (R)-2,3-Dihydroxy-3-methylbutanoate + NADP+ <=> 3-Hydroxy-3-methyl-2-oxobutanoic acid + NADPH + H+ (R04440, EC 1.1.1.86). Catalysed by ketol-acid reductoisomerase: ilvC.
- Alternative to steps 2-3: (S)-2-Acetolactate => (R)-2,3-Dihydroxy-3-methylbutanoate. (R)-2,3-Dihydroxy-3-methylbutanoate + NADP+ <=> (S)-2-Acetolactate + NADPH + H+ (R04439, EC 1.1.1.86). Catalysed by ketol-acid reductoisomerase: ilvC.
4) (R)-2,3-Dihydroxy-3-methylbutanoate => 3-Methyl-2-oxobutanoic acid. (R)-2,3-Dihydroxy-3-methylbutanoate <=> 3-Methyl-2-oxobutanoic acid + H2O (R04441, EC 4.2.1.9). Catalysed by dihydroxy-acid dehydratase: ilvD.
5) 3-Methyl-2-oxobutanoic acid <=> L-Valine. Reaction R01214.
6) New starting compound: 2-Oxobutanoate => (S)-2-Aceto-2-hydroxybutanoate. Reaction R08648 (ilvN), as in step 2 of module M00570.
7) (S)-2-Aceto-2-hydroxybutanoate => (R)-3-Hydroxy-3-methyl-2-oxopentanoate. Reaction R05069 (ilvC), as in step 3 of module M00570.
8) (R)-3-Hydroxy-3-methyl-2-oxopentanoate => (R)-2,3-Dihydroxy-3-methylpentanoate. Reaction R05068 (ilvC), as in step 4 of module M00570.
9) (R)-2,3-Dihydroxy-3-methylpentanoate => (S)-3-Methyl-2-oxopentanoic acid. Reaction R05070 (ilvD), as in step 5 of module M00570.
10) (S)-3-Methyl-2-oxopentanoic acid <=> L-Isoleucine. Reaction R02199.

Isoleucine biosynthesis, pyruvate => 2-oxobutanoate (module M00535, partly present)
1) Pyruvate => (R)-2-Methylmalate. Reaction R07399.
2) (R)-2-Methylmalate => 2-Methylmaleate. (R)-2-Methylmalate <=> 2-Methylmaleate + H2O (R03896, EC 4.2.1.35). Catalysed by 3-isopropylmalate/(R)-2-methylmalate dehydratase large subunit: leuC (ACO227_14485); 3-isopropylmalate/(R)-2-methylmalate dehydratase small subunit: leuD (ACO227_14500).
3) 2-Methylmaleate => D-erythro-3-Methylmalate. 2-Methylmaleate + H2O <=> D-erythro-3-Methylmalate (R03898, EC 4.2.1.35). Catalysed by 3-isopropylmalate/(R)-2-methylmalate dehydratase large subunit: leuC; 3-isopropylmalate/(R)-2-methylmalate dehydratase small subunit: leuD.
4) D-erythro-3-Methylmalate => 2-Oxobutanoate. 2-Oxobutanoate + CO2 + NADH + H+ <=> D-erythro-3-Methylmalate + NAD+ (R00994, EC 1.1.1.85). Catalysed by 3-isopropylmalate dehydrogenase: leuB (ACO227_10025).

Serine biosynthesis, glycerate-3P => serine (module M00020, partly present)
1) 3-Phospho-D-glycerate <=> 3-Phosphonooxypyruvate. Reaction R01513.
2) 3-Phosphonooxypyruvate <=> O-Phospho-L-serine. O-Phospho-L-serine + 2-Oxoglutarate <=> 3-Phosphonooxypyruvate + L-Glutamate (R04173, EC 2.6.1.52). Catalysed by phosphoserine aminotransferase: ACO227_06900.
3) O-Phospho-L-serine => L-Serine. O-Phospho-L-serine + H2O <=> L-Serine + Orthophosphate (R00582, EC 3.1.3.3). Catalysed by phosphoserine phosphatase: serB (ACO227_14935).

Arginine biosynthesis, ornithine => arginine (module M00844, partly present)
1) Carbamoyl phosphate + L-Ornithine => L-Citrulline. Carbamoyl phosphate + L-Ornithine <=> Orthophosphate + L-Citrulline (R01398, EC 2.1.3.3). Catalysed by ornithine carbamoyltransferase: argF (ACO227_10085).
2) L-Citrulline + L-Aspartate => N-(L-Arginino)succinate. Reaction R01954.
3) N-(L-Arginino)succinate => L-Arginine + Fumarate. N-(L-Arginino)succinate <=> Fumarate + L-Arginine (R01086, EC 4.3.2.1). Catalysed by argininosuccinate lyase: argH (ACO227_05680).

Further reactions
- L-Homoserine => O-Succinyl-L-homoserine. Succinyl-CoA + L-Homoserine <=> CoA + O-Succinyl-L-homoserine (R01777, EC 2.3.1.46). Catalysed by homoserine O-acetyltransferase/O-succinyltransferase: metX (ACO227_07120).
- L-Homoserine => O-Phospho-L-homoserine. ATP + L-Homoserine <=> ADP + O-Phospho-L-homoserine (R01771, EC 2.7.1.39). Catalysed by homoserine kinase type II: thrB (ACO227_10320).
- L-Cystathionine => L-Homocysteine. L-Cystathionine + H2O <=> L-Homocysteine + Ammonia + Pyruvate (R01286, EC 4.4.1.13). Catalysed by cysteine-S-conjugate beta-lyase: metC (ACO227_01480).
- L-Homocysteine => L-Methionine. 5-Methyltetrahydrofolate + L-Homocysteine <=> Tetrahydrofolate + L-Methionine (R00946, EC 2.1.1.13). Catalysed by 5-methyltetrahydrofolate--homocysteine methyltransferase: metH (ACO227_00215).
- L-Homocysteine => L-Methionine. 5-Methyltetrahydropteroyltri-L-glutamate + L-Homocysteine <=> Tetrahydropteroyltri-L-glutamate + L-Methionine (R04405, EC 2.1.1.14). Catalysed by 5-methyltetrahydropteroyltriglutamate--homocysteine methyltransferase: metE (ACO227_11190).
- N-Acetyl-L-glutamate => N-Acetyl-L-glutamate 5-phosphate. ATP + N-Acetyl-L-glutamate <=> ADP + N-Acetyl-L-glutamate 5-phosphate (R02649, EC 2.7.2.8). Catalysed by acetylglutamate kinase: argB (ACO227_08020).
- N-Acetyl-L-glutamate 5-phosphate => N-Acetyl-L-glutamate 5-semialdehyde. N-Acetyl-L-glutamate 5-semialdehyde + Orthophosphate + NADP+ <=> N-Acetyl-L-glutamate 5-phosphate + NADPH + H+ (R03443, EC 1.2.1.38). Catalysed by N-acetyl-gamma-glutamyl-phosphate reductase: argC (ACO227_16340).
- L-Methionine => S-Adenosyl-L-methionine. Orthophosphate + Diphosphate + S-Adenosyl-L-methionine <=> ATP + L-Methionine + H2O (R00177, EC 2.5.1.6). Catalysed by S-adenosylmethionine synthetase: metK (ACO227_02595).
- Indoleglycerol phosphate => L-Tryptophan. L-Serine + Indoleglycerol phosphate <=> L-Tryptophan + D-Glyceraldehyde 3-phosphate + H2O (R02722, EC 4.2.1.20). Catalysed by tryptophan synthase alpha chain: trpA (ACO227_15765).
- O-Phospho-L-homoserine => L-Threonine. O-Phospho-L-homoserine + H2O <=> L-Threonine + Orthophosphate (R01466, EC 4.2.3.1). Catalysed by threonine synthase: ACO227_02450.
- L-Glutamate => L-Glutamyl 5-phosphate. ATP + L-Glutamate <=> ADP + L-Glutamyl 5-phosphate (R00239, EC 2.7.2.11). Catalysed by glutamate 5-kinase: proB (ACO227_11520).
- Phenylpyruvate => L-Phenylalanine. L-Phenylalanine + 2-Oxoglutarate <=> Phenylpyruvate + L-Glutamate (R00694, EC 2.6.1.9). Catalysed by histidinol-phosphate aminotransferase: hisC.
- 3-(4-Hydroxyphenyl)pyruvate => L-Tyrosine. L-Tyrosine + 2-Oxoglutarate <=> 3-(4-Hydroxyphenyl)pyruvate + L-Glutamate (R00734, EC 2.6.1.9). Catalysed by histidinol-phosphate aminotransferase: hisC.
- Isocitrate => 2-Oxoglutarate. Isocitrate + NADP+ <=> 2-Oxoglutarate + CO2 + NADPH + H+ (R00267, EC 1.1.1.42). Catalysed by isocitrate dehydrogenase: ACO227_15525.
- L-Serine => O-Acetyl-L-serine. L-Serine + Acetyl-CoA <=> O-Acetyl-L-serine + CoA (R00586, EC 2.3.1.30). Catalysed by serine O-acetyltransferase: epsC (ACO227_15320).
- D-Ribose 5-phosphate => 5-Phospho-alpha-D-ribose 1-diphosphate. ATP + D-Ribose 5-phosphate <=> AMP + 5-Phospho-alpha-D-ribose 1-diphosphate (R01049, EC 2.7.6.1). Catalysed by ribose-phosphate pyrophosphokinase: ACO227_06955.
- 3-Methyl-2-oxobutanoic acid => alpha-Isopropylmalate. alpha-Isopropylmalate + CoA <=> Acetyl-CoA + 3-Methyl-2-oxobutanoic acid + H2O (R01213, EC 2.3.3.13). Catalysed by 2-isopropylmalate synthase: leuA (ACO227_13505).
- alpha-Isopropylmalate => (2R,3S)-3-Isopropylmalate. (2R,3S)-3-Isopropylmalate <=> alpha-Isopropylmalate (R10170, EC 4.2.1.33). Catalysed by 3-isopropylmalate/(R)-2-methylmalate dehydratase large subunit: leuC; 3-isopropylmalate/(R)-2-methylmalate dehydratase small subunit: leuD.
- (2R,3S)-3-Isopropylmalate => 4-Methyl-2-oxopentanoate. (2R,3S)-3-Isopropylmalate + NAD+ <=> 4-Methyl-2-oxopentanoate + CO2 + NADH + H+ (R10052, EC 1.1.1.85). Catalysed by 3-isopropylmalate dehydrogenase: leuB.
- L-Glutamate => L-Glutamine. ATP + L-Glutamate + Ammonia <=> ADP + Orthophosphate + L-Glutamine (R00253, EC 6.3.1.2). Catalysed by glutamine synthetase: glnA (ACO227_10890).
- L-Glutamine => L-Glutamate. 2 L-Glutamate + NADP+ <=> L-Glutamine + 2-Oxoglutarate + NADPH + H+ (R00114, EC 1.4.1.13). Catalysed by glutamate synthase (NADPH) large chain: gltB (ACO227_04035).
- Glycine <=> L-Serine. 5,10-Methylenetetrahydrofolate + Glycine + H2O <=> Tetrahydrofolate + L-Serine (R00945, EC 2.1.2.1). Catalysed by glycine hydroxymethyltransferase: glyA (ACO227_05320).
- L-Phenylalanine => L-Tyrosine. Tetrahydrobiopterin + L-Phenylalanine + Oxygen <=> Dihydrobiopterin + L-Tyrosine + H2O (R01795, EC 1.14.16.1). Catalysed by phenylalanine-4-hydroxylase: phhA (ACO227_01110).
- L-Histidinol => L-Histidine. L-Histidinol + 2 NAD+ + H2O <=> L-Histidine + 2 NADH + 2 H+ (R01158, EC 1.1.1.23). Catalysed by histidinol dehydrogenase: hisD.

Modules complete in this genome
- Cysteine biosynthesis, serine => cysteine (M00021)
- Shikimate pathway, phosphoenolpyruvate + erythrose-4P => chorismate (M00022)
- Tryptophan biosynthesis, chorismate => tryptophan (M00023)
- Histidine biosynthesis, PRPP => histidine (M00026)
- Citrate cycle, first carbon oxidation, oxaloacetate => 2-oxoglutarate (M00010)
- Glycolysis, core module involving three-carbon compounds (M00002)
- PRPP biosynthesis, ribose-5P => PRPP (M00005)
- Pentose phosphate pathway, non-oxidative phase, fructose-6P => ribose-5P (M00007)
- Lysine biosynthesis, succinyl-DAP pathway, aspartate => lysine (M00016)
- Isoleucine biosynthesis, threonine => 2-oxobutanoate => isoleucine (M00570)
- Leucine biosynthesis, 2-oxoisovalerate => 2-oxoisocaproate (M00432)
